One subsystem of 1262884.0 (lanl/friendlyNets), a genome-scale metabolic model of Eubacterium sp. CAG:202: 6 reactions and 5 genes.
The model file names no subsystems; reactions are grouped by the subsystem or pathway that their identifiers have in BiGG, VMH, KEGG or MetaCyc, so a group may be only a fragment of its pathway.

1. (S)-malate hydro-lyase (fumarate-forming), EC 4.2.1.2
   L-Malate ⇌ H2O + Fumarate  (cytosol)
   Genes: CDC01745.1 or CDC01744.1

2. Isocitrate:NADP+ oxidoreductase (decarboxylating), EC 1.1.1.42
   Isocitrate + NADP ⇌ NADPH + H+ + Oxalosuccinate  (cytosol)
   Genes: CDC01671.1

3. oxalosuccinate carboxy-lyase (2-oxoglutarate-forming), EC 1.1.1.42, 4.1.1.-
   Oxalosuccinate + H+ → 2-Oxoglutarate + CO2  (cytosol)
   Genes: CDC01671.1

4. isocitrate hydro-lyase (cis-aconitate-forming), EC 4.2.1.3
   Isocitrate ⇌ cis-Aconitate + H2O  (cytosol)
   Genes: CDC01672.1

5. citrate hydro-lyase (cis-aconitate-forming), EC 4.2.1.3, 4.2.1.4
   Citrate ⇌ H2O + cis-Aconitate  (cytosol)
   Genes: CDC01672.1

6. acetyl-CoA:oxaloacetate C-acetyltransferase (thioester-hydrolysing), EC 2.3.3.1, 2.3.3.16, 2.3.3.3
   H2O + Acetyl-CoA + Oxaloacetate → CoA + H+ + Citrate  (cytosol)
   Genes: CDC03347.1

Subsystem: Citrate cycle (TCA cycle)